Nucleotide Metabolism in an organism or community that the file does not name
Subsystem of 1101_or_mb1_mdr_rdr_dp_mb2_lib_bz_fix (JorgeAEP/JorgeEspejel_MasterThesis), a genome-scale metabolic model of an organism or community that the file does not name. It holds 5 reactions and 5 genes.
The model file names no subsystems; reactions are grouped by the subsystem or pathway that their identifiers have in BiGG, VMH, KEGG or MetaCyc, so a group may be only a fragment of its pathway.

1. Adenylate kinase (Inorganic triphosphate) (ADK2), EC 2.7.4.3
   AMP + Inorganic triphosphate <=> ADP + Diphosphate  (cytosol)
   Genes: HAOEBK_03601
   MetaNetX MNXR95451

2. CMP deaminase (CMPDAi), EC 3.5.4.12
   CMP + H2O + H+ => Ammonium + UMP  (cytosol)
   Genes: HAOEBK_03618
   MetaNetX MNXR96803

3. CTP synthase  NH3 (CTPS1), EC 6.3.4.2
   ATP + Ammonium + UTP => ADP + CTP + 2 H+ + Phosphate  (cytosol)
   Genes: HAOEBK_03992
   Rhea 16597, 16598; KEGG R00571; MetaNetX MNXR96944

4. Cytidylate kinase (dCMP,dGTP) (CYTK11_1)
   Cytidine + DGTP <=> CMP + DGDP + H+  (cytosol)

5. 5-Methylcytosine aminohydrolase (MCSNAH), EC 3.5.4.1
   5-Methylcytosine + H2O + H+ => Ammonium + Thymine  (cytosol)
   Genes: HAOEBK_02784 or HAOEBK_03943
   Rhea 30759, 30760; KEGG R01411; MetaNetX MNXR101425

Genes: HAOEBK_03601, HAOEBK_03618, HAOEBK_03992, HAOEBK_02784, HAOEBK_03943